# Biosynthesis of nucleotide sugars - Daphnia pulex (common water flea)
KEGG pathway dpx01250
Organism: Daphnia pulex (common water flea) (Eukaryotes > Animals > other Arthropods > Crustaceans)
Derived from the reference map by orthology, which does not show that the pathway is active here.
Class: Pathway map

UDP-Glc biosynthesis, Glc => UDP-Glc (module M00549, complete in this genome):
Step 1: alpha-D-Glucose => alpha-D-Glucose 6-phosphate. ATP + alpha-D-Glucose <=> ADP + alpha-D-Glucose 6-phosphate (R01786, EC 2.7.1.1). Catalysed by hexokinase: DAPPUDRAFT_300056, DAPPUDRAFT_307951.
Step 2: alpha-D-Glucose 6-phosphate => D-Glucose 1-phosphate. D-Glucose 1-phosphate <=> alpha-D-Glucose 6-phosphate (R00959, EC 5.4.2.2). Catalysed by phosphoglucomutase: DAPPUDRAFT_302108; phosphoglucomutase / phosphopentomutase: DAPPUDRAFT_314497.
Step 3: D-Glucose 1-phosphate => UDP-glucose. UTP + D-Glucose 1-phosphate <=> Diphosphate + UDP-glucose (R00289, EC 2.7.7.9). Catalysed by UTP--glucose-1-phosphate uridylyltransferase: DAPPUDRAFT_218498.

UDP-GlcNAc biosynthesis, GlcNAc => UDP-GlcNAc (module M01003, complete in this genome):
Step 1: N-Acetyl-D-glucosamine => N-Acetyl-D-glucosamine 6-phosphate. ATP + N-Acetyl-D-glucosamine <=> ADP + N-Acetyl-D-glucosamine 6-phosphate (R01201, EC 2.7.1.59). Catalysed by N-acetylglucosamine kinase: DAPPUDRAFT_307522.
Step 2: N-Acetyl-D-glucosamine 6-phosphate <=> N-Acetyl-alpha-D-glucosamine 1-phosphate (R08193, EC 5.4.2.3). Catalysed by phosphoacetylglucosamine mutase: DAPPUDRAFT_306844.
Step 3: N-Acetyl-alpha-D-glucosamine 1-phosphate => UDP-N-acetyl-alpha-D-glucosamine. UTP + N-Acetyl-alpha-D-glucosamine 1-phosphate <=> Diphosphate + UDP-N-acetyl-alpha-D-glucosamine (R00416, EC 2.7.7.23). Catalysed by UDP-N-acetylglucosamine/UDP-N-acetylgalactosamine diphosphorylase: DAPPUDRAFT_130439.

GDP-Man biosynthesis, Man => GDP-Man (module M01015, complete in this genome):
Step 1: D-Mannose => D-Mannose 6-phosphate. ATP + D-Mannose <=> ADP + D-Mannose 6-phosphate (R01326, EC 2.7.1.1). Catalysed by hexokinase: DAPPUDRAFT_300056, DAPPUDRAFT_307951.
Step 2: D-Mannose 6-phosphate <=> D-Mannose 1-phosphate (R01818, EC 5.4.2.8). Catalysed by phosphomannomutase: DAPPUDRAFT_299547, DAPPUDRAFT_69879.
Step 3: D-Mannose 1-phosphate => GDP-mannose. GTP + D-Mannose 1-phosphate <=> Diphosphate + GDP-mannose (R00885, EC 2.7.7.13). Catalysed by mannose-1-phosphate guanylyltransferase: DAPPUDRAFT_101964, DAPPUDRAFT_191301.

UDP-Gal biosynthesis, Gal => UDP-Gal (module M00554, complete in this genome):
Step 1: alpha-D-Galactose => alpha-D-Galactose 1-phosphate. ATP + alpha-D-Galactose <=> ADP + alpha-D-Galactose 1-phosphate (R01092, EC 2.7.1.6). Catalysed by galactokinase: DAPPUDRAFT_299784.
Step 2: alpha-D-Galactose 1-phosphate => UDP-alpha-D-galactose. UDP-glucose + alpha-D-Galactose 1-phosphate <=> D-Glucose 1-phosphate + UDP-alpha-D-galactose (R00955, EC 2.7.7.12). Catalysed by UDPglucose--hexose-1-phosphate uridylyltransferase: DAPPUDRAFT_187801.

GDP-L-Fuc biosynthesis, GDP-Man => GDP-L-Fuc (module M01016, complete in this genome):
Step 1: GDP-mannose => GDP-4-dehydro-6-deoxy-D-mannose. GDP-mannose <=> GDP-4-dehydro-6-deoxy-D-mannose + H2O (R00888, EC 4.2.1.47). Catalysed by GDPmannose 4,6-dehydratase: DAPPUDRAFT_231678.
Step 2: GDP-4-dehydro-6-deoxy-D-mannose => GDP-L-fucose. GDP-L-fucose + NADP+ <=> GDP-4-dehydro-6-deoxy-D-mannose + NADPH + H+ (R05692, EC 1.1.1.271). Catalysed by GDP-L-fucose synthase: DAPPUDRAFT_190546.

GDP-L-Fuc biosynthesis, L-Fuc => GDP-L-Fuc (module M01001, complete in this genome):
Step 1: L-Fucose => L-Fucose 1-phosphate. ATP + L-Fucose <=> ADP + L-Fucose 1-phosphate (R03161, EC 2.7.1.52). Catalysed by fucokinase: DAPPUDRAFT_202910.
Step 2: L-Fucose 1-phosphate => GDP-L-fucose. GTP + L-Fucose 1-phosphate <=> Diphosphate + GDP-L-fucose (R01951, EC 2.7.7.30). Catalysed by fucose-1-phosphate guanylyltransferase: DAPPUDRAFT_309524.

CMP-Neu5Ac/Neu5Gc biosynthesis, animals, UDP-GlcNAc => CMP-Neu5Ac => CMP-Neu5Gc (module M00955, partly present):
Step 1: UDP-N-acetyl-alpha-D-glucosamine => N-Acetyl-D-mannosamine. Reaction R00414. No gene is listed for this step.
Step 2: N-Acetyl-D-mannosamine => N-Acetyl-D-mannosamine 6-phosphate. Reaction R02705. No gene is listed for this step.
Step 3: N-Acetyl-D-mannosamine 6-phosphate => N-Acetylneuraminate 9-phosphate. N-Acetylneuraminate 9-phosphate + Orthophosphate <=> N-Acetyl-D-mannosamine 6-phosphate + Phosphoenolpyruvate + H2O (R04435, EC 2.5.1.56, 2.5.1.57). Catalysed by sialic acid synthase: DAPPUDRAFT_300651.
Step 4: N-Acetylneuraminate 9-phosphate => N-Acetylneuraminate. N-Acetylneuraminate 9-phosphate + H2O <=> N-Acetylneuraminate + Orthophosphate (R01805, EC 3.1.3.29). Catalysed by N-acylneuraminate-9-phosphatase: DAPPUDRAFT_49839.
Step 5: N-Acetylneuraminate <=> CMP-N-acetylneuraminate. CTP + N-Acetylneuraminate <=> Diphosphate + CMP-N-acetylneuraminate (R01117, EC 2.7.7.43). Catalysed by N-acylneuraminate/3-deoxy-D-glycero-D-galacto-nononate cytidylyltransferase: DAPPUDRAFT_310334.
Step 6: CMP-N-acetylneuraminate <=> CMP-N-glycoloylneuraminate. Reaction R01115. No gene is listed for this step.

UDP-Xyl/L-Ara biosynthesis, UDP-Glc => UDP-Xyl => UDP-L-Ala (module M00997, partly present):
Step 1: UDP-glucose => UDP-glucuronate. UDP-glucose + H2O + 2 NAD+ <=> UDP-glucuronate + 2 NADH + 2 H+ (R00286, EC 1.1.1.22). Catalysed by UDPglucose 6-dehydrogenase: DAPPUDRAFT_306816.
Step 2: UDP-glucuronate => UDP-D-xylose. UDP-glucuronate <=> UDP-D-xylose + CO2 (R01384, EC 4.1.1.35). Catalysed by UDP-glucuronate decarboxylase: DAPPUDRAFT_304366.
Step 3: UDP-D-xylose <=> UDP-L-arabinose. Reaction R01473. No gene is listed for this step.

Further reactions:
* D-Fructose 6-phosphate => D-Glucosamine 6-phosphate. L-Glutamine + D-Fructose 6-phosphate <=> L-Glutamate + D-Glucosamine 6-phosphate (R00768, EC 2.6.1.16). Catalysed by glutamine---fructose-6-phosphate transaminase (isomerizing): DAPPUDRAFT_329474.
* D-Fructose 6-phosphate <=> D-Mannose 6-phosphate. D-Mannose 6-phosphate <=> D-Fructose 6-phosphate (R00772, EC 5.3.1.8). Catalysed by mannose-6-phosphate isomerase: DAPPUDRAFT_128126.
* N-Acetyl-alpha-D-galactosamine 1-phosphate => UDP-N-acetyl-D-galactosamine. UTP + N-Acetyl-alpha-D-galactosamine 1-phosphate <=> Diphosphate + UDP-N-acetyl-D-galactosamine (R10183, EC 2.7.7.83). Catalysed by UDP-N-acetylglucosamine/UDP-N-acetylgalactosamine diphosphorylase: DAPPUDRAFT_130439.
* D-Mannose 6-phosphate => 3-Deoxy-D-glycero-D-galacto-non-2-ulopyranosonate 9-phosphate. Phosphoenolpyruvate + D-Mannose 6-phosphate + H2O <=> 3-Deoxy-D-glycero-D-galacto-non-2-ulopyranosonate 9-phosphate + Orthophosphate (R11439, EC 2.5.1.132). Catalysed by sialic acid synthase: DAPPUDRAFT_300651.
* 3-Deoxy-D-glycero-D-galacto-non-2-ulopyranosonate => CMP-3-deoxy-D-glycero-D-galacto-non-2-ulopyranosonate. CTP + 3-Deoxy-D-glycero-D-galacto-non-2-ulopyranosonate <=> Diphosphate + CMP-3-deoxy-D-glycero-D-galacto-non-2-ulopyranosonate (R11441, EC 2.7.7.92). Catalysed by N-acylneuraminate/3-deoxy-D-glycero-D-galacto-nononate cytidylyltransferase: DAPPUDRAFT_310334.
* myo-Inositol => D-Glucuronate. myo-Inositol + Oxygen <=> D-Glucuronate + H2O (R01184, EC 1.13.99.1). Catalysed by inositol oxygenase: DAPPUDRAFT_100432.
* UDP-glucose <=> UDP-alpha-D-galactose (R00291, EC 5.1.3.2). Catalysed by UDP-glucose 4-epimerase: DAPPUDRAFT_305695, DAPPUDRAFT_315823.
* alpha-D-Glucose 6-phosphate <=> D-Fructose 6-phosphate (R13199, EC 5.3.1.9). Catalysed by glucose-6-phosphate isomerase: DAPPUDRAFT_302344.
* D-Fructose => D-Fructose 6-phosphate. ATP + D-Fructose <=> ADP + D-Fructose 6-phosphate (R00760, EC 2.7.1.1). Catalysed by hexokinase: DAPPUDRAFT_300056, DAPPUDRAFT_307951.
* D-Glucosamine => D-Glucosamine 6-phosphate. ATP + D-Glucosamine <=> ADP + D-Glucosamine 6-phosphate (R01961, EC 2.7.1.1). Catalysed by hexokinase: DAPPUDRAFT_300056, DAPPUDRAFT_307951.
* N-Acetyl-D-galactosamine => N-Acetyl-alpha-D-galactosamine 1-phosphate. N-Acetyl-D-galactosamine + ATP <=> N-Acetyl-alpha-D-galactosamine 1-phosphate + ADP (R08967, EC 2.7.1.157). Catalysed by N-acetylgalactosamine kinase: DAPPUDRAFT_305622.

Modules complete in this genome:
* UDP-Glc biosynthesis, Glc => UDP-Glc (M00549)
* UDP-Gal biosynthesis, Gal => UDP-Gal (M00554)
* GDP-L-Fuc biosynthesis, GDP-Man => GDP-L-Fuc (M01016)
* UDP-GlcNAc biosynthesis, GlcNAc => UDP-GlcNAc (M01003)
* GDP-Man biosynthesis, Man => GDP-Man (M01015)
* GDP-L-Fuc biosynthesis, L-Fuc => GDP-L-Fuc (M01001)
* GDP-Man biosynthesis, Fru-6P => GDP-Man (M01000)
